One subsystem of 2702.336 (emmamglass/bacterialvaginosis_interactions), a genome-scale metabolic model of Gardnerella vaginalis: 5 reactions and 2 genes.
The model file names no subsystems; reactions are grouped by the subsystem or pathway that their identifiers have in BiGG, VMH, KEGG or MetaCyc, so a group may be only a fragment of its pathway.
The model names genes by KEGG entries, such as vir:X953_15095. These are probably homologs, not this organism's own genes.

1. Sulfatide sulfohydrolase, EC 3.1.6.1, 3.1.6.8
   Sulfatide + H2O <-> Cerebroside + Sulfate + H+  (cytosol)
   Genes: vir:X953_15095

2. R06099, EC 3.2.1.23
   LacCer + H2O <-> alpha-D-Galactose + Glucocerebroside  (cytosol)
   Genes: bbf:BBB_0459

3. ATP:sphinganine 1-phosphotransferase, EC 2.7.1.91
   Sphinganine + ATP <-> Sphinganine 1-phosphate + ADP + H+  (cytosol)

4. D-3-Oxosphinganine Reductase, EC 1.1.1.102
   NADP + Sphinganine <-> 3-Dehydrosphinganine + NADPH + H+  (cytosol)

5. 3-oxosphinganine synthetase, EC 2.3.1.50
   L-Serine + H+ + Palmitoyl-CoA <-> CoA + CO2 + 3-Dehydrosphinganine  (cytosol)

Subsystem: Sphingolipid metabolism